352 (emmaatlls/git_repository_emma): Lipopolysaccharide Biosynthesis / Recycling
Organism: an organism or community that the file does not name
11 reactions and 10 genes.
The model file names no subsystems; reactions are grouped by the subsystem or pathway that their identifiers have in BiGG, VMH, KEGG or MetaCyc, so a group may be only a fragment of its pathway.

reaction | equation | compartment | EC | gene rule | PMID
3-deoxy -D-manno-octulosonic -acid 8-phosphate synthase | D-Arabinose 5-phosphate + H2O + Phosphoenolpyruvate => 3-Deoxy-D-manno-octulosonate 8-phosphate + Phosphate | cytosol | 2.5.1.55 | HDIOOA_01117 | -
3-deoxy-manno-octulosonate-8-phosphatase | H2O + 3-Deoxy-D-manno-octulosonate 8-phosphate => 3-Deoxy-D-manno-2-octulosonate + Phosphate | cytosol | 3.1.3.45 | HDIOOA_03080 | -
3-deoxy-manno-octulosonate cytidylyltransferase | CTP + 3-Deoxy-D-manno-2-octulosonate => CMP-3-deoxy-D-manno-octulosonate + Diphosphate | cytosol | 2.7.7.38 | HDIOOA_00378 or HDIOOA_03776 | -
3-deoxy-D-manno-octulosonic acid transferase | CMP-3-deoxy-D-manno-octulosonate + 2,3,2'3'-Tetrakis(beta-hydroxymyristoyl)-D-glucosaminyl-1,6-beta-D-glucosamine 1,4'-bisphosphate => CMP + H+ + KDO-lipid IV(A) | cytosol | 2.4.99.12 | - | -
3-deoxy-D-manno-octulosonic acid transferase | CMP-3-deoxy-D-manno-octulosonate + KDO-lipid IV(A) => CMP + H+ + KDO(2)-lipid IV(A) | cytosol | 2.4.99.13 | - | -
UDP-N-acetylglucosamine acyltransferase | (R)-3-Hydroxytetradecanoyl-[acyl-carrier protein] + UDP-N-acetyl-D-glucosamine <=> Acyl carrier protein + UDP-3-O-(3-hydroxytetradecanoyl)-N-acetylglucosamine | cytosol | 2.3.1.129 | HDIOOA_01575 or (HDIOOA_00159 and HDIOOA_01575) | -
UDP-3-O-acetylglucosamine deacetylase | H2O + UDP-3-O-(3-hydroxytetradecanoyl)-N-acetylglucosamine => Acetate + UDP-3-O-(3-hydroxytetradecanoyl)-D-glucosamine | cytosol | 3.5.1.108 | HDIOOA_03922 | -
UDP-3-O-(3-hydroxymyristoyl)glucosamine acyltransferase | (R)-3-Hydroxytetradecanoyl-[acyl-carrier protein] + UDP-3-O-(3-hydroxytetradecanoyl)-D-glucosamine => Acyl carrier protein + H+ + UDP-2,3-bis(3-hydroxytetradecanoyl)glucosamine | cytosol | 2.3.1.191 | HDIOOA_00157 | -
Lipid A disaccaride synthase | 2,3-Bis(3-hydroxytetradecanoyl)-beta-D-glucosaminyl 1-phosphate + UDP-2,3-bis(3-hydroxytetradecanoyl)glucosamine => H+ + Lipid A Disaccharide + UDP | cytosol | 2.4.1.182 | - | -
Tetraacyldisaccharide 4'kinase | ATP + Lipid A Disaccharide => ADP + H+ + 2,3,2'3'-Tetrakis(beta-hydroxymyristoyl)-D-glucosaminyl-1,6-beta-D-glucosamine 1,4'-bisphosphate | cytosol | 2.7.1.130 | HDIOOA_00380 | -
UDP-sugar hydrolase | H2O + UDP-2,3-bis(3-hydroxytetradecanoyl)glucosamine => 2 H+ + 2,3-Bis(3-hydroxytetradecanoyl)-beta-D-glucosaminyl 1-phosphate + UMP | cytosol | 3.6.1.54 | HDIOOA_04773 | -